One subsystem of S41_minglc_871_04-11-2021 (andreas-wagner-uzh/community-assembly-2022), a genome-scale metabolic model of an organism or community that the file does not name: 6 reactions.
The model file names no subsystems; reactions are grouped by the subsystem or pathway that their identifiers have in BiGG, VMH, KEGG or MetaCyc, so a group may be only a fragment of its pathway.

- Pyrroloquinoline-quinone + skm <-> PQQH2 + 3dhsk in the cytosol. Shikimate:pyrroloquinoline-quinone 5-oxidoreductase, no gene assigned.
- Pyrroloquinoline-quinone + quin <-> 3dhq + PQQH2 in the cytosol. Quinate:pyrroloquinoline-quinone 5-oxidoreductase, no gene assigned.
- 3dhsk <-> H2O + Protocatechuate in the cytosol. 3-Dehydroshikimate hydro-lyase, no gene assigned.
- NAD + skm <-> NADH + H+ + 3dhsk in the cytosol. shikimate:NAD+ 3-oxidoreductase, no gene assigned.
- 3ig3p -> Glyceraldehyde3-phosphate + indole in the cytosol. (1S,2R)-1-C-(indol-3-yl)glycerol 3-phosphate, no gene assigned.
- 2-Oxoglutarate + Pretyrosine <-> L-Glutamate + pphn in the cytosol. L-arogenate:2-oxoglutarate aminotransferase, no gene assigned.

Subsystem: Phenylalanine, tyrosine and tryptophan biosynthesis